A KEGG organism pathway
Organism: Klebsiella pneumoniae subsp. pneumoniae HS11286 (Prokaryotes > Bacteria > Enterobacteria > Klebsiella)
Genes are placed on KEGG's reference pathway by orthology. The organism may not use every step.

Reactions
1D-myo-Inositol 3-phosphate => myo-Inositol. 1D-myo-Inositol 3-phosphate + H2O <=> myo-Inositol + Orthophosphate (R01187, EC 3.1.3.25). Catalysed by myo-inositol-1(or 4)-monophosphatase: KPHS_02930, KPHS_14670, KPHS_39360.
Inositol 1-phosphate => myo-Inositol. Inositol 1-phosphate + H2O <=> myo-Inositol + Orthophosphate (R01185, EC 3.1.3.25). Catalysed by myo-inositol-1(or 4)-monophosphatase: KPHS_02930, KPHS_14670, KPHS_39360.
myo-Inositol <=> 2,4,6/3,5-Pentahydroxycyclohexanone. myo-Inositol + NAD+ <=> 2,4,6/3,5-Pentahydroxycyclohexanone + NADH + H+ (R01183, EC 1.1.1.18). Catalysed by myo-inositol 2-dehydrogenase / D-chiro-inositol 1-dehydrogenase: KPHS_05290, KPHS_13160.
2,4,6/3,5-Pentahydroxycyclohexanone <=> 3D-3,5/4-Trihydroxycyclohexane-1,2-dione. 2,4,6/3,5-Pentahydroxycyclohexanone <=> 3D-3,5/4-Trihydroxycyclohexane-1,2-dione + H2O (R02782, EC 4.2.1.44). Catalysed by inosose dehydratase: KPHS_05310, KPHS_13130, KPHS_27480.
3D-3,5/4-Trihydroxycyclohexane-1,2-dione => 5-Deoxy-D-glucuronate. 3D-3,5/4-Trihydroxycyclohexane-1,2-dione + H2O <=> 5-Deoxy-D-glucuronate (R08603, EC 3.7.1.22). Catalysed by 3D-(3,5/4)-trihydroxycyclohexane-1,2-dione acylhydrolase (decyclizing): KPHS_05280.
5-Deoxy-D-glucuronate <=> 2-Deoxy-5-keto-D-gluconic acid (R08503, EC 5.3.1.30). Catalysed by 5-deoxy-glucuronate isomerase: KPHS_05240.
2-Deoxy-5-keto-D-gluconic acid => 2-Deoxy-5-keto-D-gluconic acid 6-phosphate. 2-Deoxy-5-keto-D-gluconic acid + ATP <=> 2-Deoxy-5-keto-D-gluconic acid 6-phosphate + ADP (R05661, EC 2.7.1.92). Catalysed by 5-dehydro-2-deoxygluconokinase: KPHS_05260.
3-Oxopropanoate => Acetyl-CoA. 3-Oxopropanoate + CoA + NAD+ <=> Acetyl-CoA + CO2 + NADH + H+ (R00705, EC 1.2.1.18, 1.2.1.27). Catalysed by malonate-semialdehyde dehydrogenase (acetylating) / methylmalonate-semialdehyde dehydrogenase: KPHS_05230.
3-Oxopropanoate => Acetyl-CoA. 3-Oxopropanoate + CoA + NADP+ <=> Acetyl-CoA + CO2 + NADPH + H+ (R00706, EC 1.2.1.18). Catalysed by malonate-semialdehyde dehydrogenase (acetylating) / methylmalonate-semialdehyde dehydrogenase: KPHS_05230.
Glycerone phosphate => D-Glyceraldehyde 3-phosphate. D-Glyceraldehyde 3-phosphate <=> Glycerone phosphate (R01015, EC 5.3.1.1). Catalysed by triosephosphate isomerase (TIM): KPHS_51710.
myo-Inositol 4-phosphate => myo-Inositol. myo-Inositol 4-phosphate + H2O <=> myo-Inositol + Orthophosphate (R01186, EC 3.1.3.25). Catalysed by myo-inositol-1(or 4)-monophosphatase: KPHS_02930, KPHS_14670, KPHS_39360.
Phytic acid => Inositol 1,2,3,5,6-pentakisphosphate. Phytic acid + H2O <=> Inositol 1,2,3,5,6-pentakisphosphate + Orthophosphate (R03372, EC 3.1.3.26). Catalysed by 4-phytase / acid phosphatase: KPHS_14650.
1D-chiro-Inositol <=> 1-Keto-D-chiro-inositol. 1D-chiro-Inositol + NAD+ <=> 1-Keto-D-chiro-inositol + NADH + H+ (R09951, EC 1.1.1.369). Catalysed by myo-inositol 2-dehydrogenase / D-chiro-inositol 1-dehydrogenase: KPHS_05290, KPHS_13160.
1-Keto-D-chiro-inositol <=> 2,4,6/3,5-Pentahydroxycyclohexanone (R09952, EC 5.3.99.11). Catalysed by 2-keto-myo-inositol isomerase: KPHS_05220.

This pathway is Inositol phosphate metabolism - Klebsiella pneumoniae subsp. pneumoniae HS11286.
KEGG pathway kpm00562
Class: Metabolism > Carbohydrate metabolism
